Salmonella_4 (cgj-tang/MAMBO_MCMC_run): Arginine and proline metabolism
Organism: an organism or community that the file does not name
27 reactions and 31 genes.
The model file names no subsystems; reactions are grouped by the subsystem or pathway that their identifiers have in BiGG, VMH, KEGG or MetaCyc, so a group may be only a fragment of its pathway.

- L-Arginine + H+ -> CO2 + Agmatine in the cytosol_0. L-Arginine carboxy-lyase (EC 4.1.1.19), encoded by ((kb|g.1630.peg.4605) or (kb|g.1630.peg.3593)) or (kb|g.1630.peg.2480).
- H2O + Agmatine -> Urea + Putrescine in the cytosol_0. Agmatine amidinohydrolase (EC 3.5.3.11), encoded by kb|g.1630.peg.3161.
- 2-Oxoglutarate + Putrescine <-> L-Glutamate + 4-Aminobutanal in the cytosol_0. putrescine:2-oxoglutarate aminotransferase (EC 2.6.1.29, 2.6.1.82), encoded by kb|g.1630.peg.2850.
- 2-Oxoglutarate + N2-Succinyl-L-ornithine <-> L-Glutamate + N-Succinyl-L-glutamate 5-semialdehyde in the cytosol_0. N2-succinyl-L-ornithine:2-oxoglutarate 5-aminotransferase (EC 2.6.1.13, 2.6.1.81), encoded by kb|g.1630.peg.3117.
- 2-Oxoglutarate + N-Acetylornithine <-> L-Glutamate + 2-Acetamido-5-oxopentanoate in the cytosol_0. N2-Acetyl-L-ornithine:2-oxoglutarate aminotransferase (EC 2.6.1.11), encoded by kb|g.1630.peg.427.
- H2O + N-Succinyl-L-glutamate <-> L-Glutamate + Succinate in the cytosol_0. N-succinyl-L-glutamate amidohydrolase (EC 3.5.1.96), encoded by kb|g.1630.peg.3653.
- ATP + L-Glutamate + H+ <-> ADP + L-Glutamyl 5-phosphate in the cytosol_0. ATP:L-glutamate 5-phosphotransferase (EC 2.7.2.11), encoded by kb|g.1630.peg.647.
- NADPH + L-Glutamyl 5-phosphate -> NADP + Phosphate + L-Glutamate5-semialdehyde in the cytosol_0. L-Glutamate-5-semialdehyde:NADP+ 5-oxidoreductase (phosphorylationg) (EC 1.2.1.41), encoded by kb|g.1630.peg.712.
- H2O + NAD + L-Glutamate5-semialdehyde -> NADH + L-Glutamate + 2 H+ in the cytosol_0. L-Glutamate 5-semialdehyde:NAD+ oxidoreductase (EC 1.2.1.88, 1.5.1.12), encoded by (kb|g.1630.peg.4355) or (kb|g.1630.peg.4262) or (kb|g.1630.peg.3568).
- Acetyl-CoA + L-Glutamate -> CoA + H+ + N-Acetyl-L-glutamate in the cytosol_0. Acetyl-CoA:L-glutamate N-acetyltransferase (EC 2.3.1.1), encoded by kb|g.1630.peg.1041.
- ATP + H+ + N-Acetyl-L-glutamate <-> ADP + n-acetylglutamyl-phosphate in the cytosol_0. ATP:N-acetyl-L-glutamate 5-phosphotransferase (EC 2.7.2.8), encoded by kb|g.1630.peg.2377.
- NADPH + n-acetylglutamyl-phosphate -> NADP + Phosphate + 2-Acetamido-5-oxopentanoate in the cytosol_0. N-Acetyl-L-glutamate-5-semialdehyde:NADP+ 5-oxidoreductase (EC 1.2.1.38), encoded by kb|g.1630.peg.2413.
- L-Glutamate5-semialdehyde -> H2O + H+ + 1-Pyrroline-5-carboxylate in the cytosol_0. L-glutamate 5-semialdehyde dehydratase (spontaneous), encoded by unknown gene.
- NAD + L-Proline <-> NADH + H+ + 1-Pyrroline-5-carboxylate in the cytosol_0. L-Proline:NAD+ 5-oxidoreductase (EC 1.5.1.2), encoded by kb|g.1630.peg.160.
- FAD + L-Proline <-> FADH2 + 1-Pyrroline-5-carboxylate in the cytosol_0. Proline dehydrogenase (EC 1.5.99.8), encoded by (kb|g.1630.peg.4355) or (kb|g.1630.peg.4262) or (kb|g.1630.peg.3568).
- NADP + L-Proline <-> NADPH + H+ + 1-Pyrroline-5-carboxylate in the cytosol_0. L-Proline:NADP+ 5-oxidoreductase (EC 1.5.1.2), encoded by kb|g.1630.peg.160.
- H2O + NAD + N-Succinyl-L-glutamate 5-semialdehyde -> NADH + 2 H+ + N-Succinyl-L-glutamate in the cytosol_0. N-succinyl-L-glutamate 5-semialdehyde:NAD+ oxidoreductase (EC 1.2.1.-, 1.2.1.71), encoded by kb|g.1630.peg.3839.
- H2O + NADP + 4-Aminobutanal -> NADPH + 2 H+ + GABA in the cytosol_0. 4-Aminobutyraldehyde:NAD+ oxidoreductase (EC 1.2.1.3), encoded by (kb|g.1630.peg.2637) or (kb|g.1630.peg.69).
- H2O + NAD + 4-Aminobutanal -> NADH + 2 H+ + GABA in the cytosol_0. 4-aminobutanal:NAD+ 1-oxidoreductase (EC 1.2.1.-, 1.2.1.19, 1.2.1.3), encoded by (kb|g.1630.peg.4339) or ((kb|g.1630.peg.2637) or (kb|g.1630.peg.69)).
- L-Arginine + Succinyl-CoA -> CoA + H+ + N2-Succinyl-L-arginine in the cytosol_0. succinyl-CoA:L-arginine N2-succinyltransferase (EC 2.3.1.109), encoded by kb|g.1630.peg.3963.
- 2 H2O + 2 H+ + N2-Succinyl-L-arginine -> CO2 + 2 NH3 + N2-Succinyl-L-ornithine in the cytosol_0. N2-succinyl-L-arginine iminohydrolase (decarboxylating) (EC 2.6.1.69, 3.5.3.23), encoded by kb|g.1630.peg.3269.
- H2O + L-Arginine -> NH3 + Citrulline in the cytosol_0. L-Arginine iminohydrolase (EC 3.5.3.6), encoded by kb|g.1630.peg.1519.
- H2O + 3 H+ + Allophanate -> 2 CO2 + 2 NH3 in the cytosol_0. Urea-1-carboxylate amidohydrolase (EC 3.5.1.54), encoded by (kb|g.1630.peg.3080) and (kb|g.1630.peg.3551).
- H2O + N-Acetylornithine <-> Acetate + Ornithine in the cytosol_0. N2-Acetyl-L-ornithine amidohydrolase (EC 3.5.1.14, 3.5.1.16), encoded by kb|g.1630.peg.2459.
- Ornithine + H+ -> CO2 + Putrescine in the cytosol_0. L-Ornithine carboxy-lyase (EC 4.1.1.17), encoded by (kb|g.1630.peg.4018) or (kb|g.1630.peg.3235).
- Ornithine + Carbamoylphosphate -> Phosphate + 2 H+ + Citrulline in the cytosol_0. Carbamoyl-phosphate:L-ornithine carbamoyltransferase (EC 2.1.3.3), encoded by (kb|g.1630.peg.1205) or (kb|g.1630.peg.1450).
- FAD + trans-4-Hydroxy-L-proline <-> FADH2 + 3-Hydroxy-L-1-pyrroline-5-carboxylate in the cytosol_0. trans-4-Hydroxy-L-proline:NAD+ oxidoreductase (EC 1.5.-.-), encoded by (kb|g.1630.peg.4355) or (kb|g.1630.peg.4262) or (kb|g.1630.peg.3568).